Valine, leucine and isoleucine biosynthesis in an organism or community that the file does not name
Subsystem of Automatically generated from KEGG database (sysbiomics/Limosilactobacillus_reuteri_KUB_AC5-GSMM), a genome-scale metabolic model of an organism or community that the file does not name. It holds 3 reactions and 1 gene.

reaction | equation | compartment | EC | gene rule | PMID
pyruvate:pyruvate acetaldehydetransferase (decarboxylating); | CO2 + (S)-2-Acetolactate <=> 2 Pyruvate | system | 2.2.1.6 | LAR_0126 | -
pyruvate:2-oxobutanoate acetaldehydetransferase (decarboxylating) | Pyruvate + 2-Oxobutanoate <=> CO2 + (S)-2-Aceto-2-hydroxybutanoate | system | 2.2.1.6 | LAR_0126 | -
2-Oxo-4-methyl-3-carboxypentanoate decarboxylation | CO2 + 4-Methyl-2-oxopentanoate <=> (2S)-2-Isopropyl-3-oxosuccinate | system | 1.1.1.85 | - | -